One subsystem of Gut microbiome atlas model msp_0387, a genome-scale metabolic model of Firmicutes bacterium CAG:882 (metagenomic species pangenome msp_0387): 8 reactions.
The model file names no subsystems; reactions are grouped by the subsystem or pathway that their identifiers have in BiGG, VMH, KEGG or MetaCyc, so a group may be only a fragment of its pathway.

1. UDP-N-acetylmuramoyl-L-alanyl-D-glutamyl-L-lysine:alanyl-D-alanine, EC 6.3.2.10
   ATP + Ala-Ala + UDP-N-acetylmuramoyl-L-alanyl-D-glutamyl-L-lysine => ADP + Phosphate + H+ + UDP-N-acetylmuramoyl-L-alanyl-D-glutamyl-L-lysyl-D-alanyl-D-alanine  (cytosol)

2. UDP-N-acetylmuramoyl-L-alanyl-D-glutamyl-L-lysine:alanyl-D-alanine, EC 6.3.2.10
   ATP + Ala-Ala + UDP-N-acetylmuramoyl-L-alanyl-gamma-D-glutamyl-L-lysine => ADP + Phosphate + H+ + UDPMurAc(oyl-L-Ala-D-gamma-Glu-L-Lys-D-Ala-D-Ala)  (cytosol)

3. UDPMurAc(oyl-L-Ala-D-gamma-Glu-L-Lys-D-Ala-D-Ala):undecaprenyl-, EC 2.7.8.13
   Undecaprenylphosphate + UDPMurAc(oyl-L-Ala-D-gamma-Glu-L-Lys-D-Ala-D-Ala) <=> UMP + MurAc(oyl-L-Ala-D-gamma-Glu-L-Lys-D-Ala-D-Ala)-diphospho- undecaprenol  (cytosol)

4. UDPMurAc(oyl-L-Ala-D-gamma-Glu-L-Lys-D-Ala-D-Ala):undecaprenyl-, EC 2.7.8.13
   Undecaprenylphosphate + UDP-N-acetylmuramoyl-L-alanyl-D-glutamyl-6-carboxy-L-lysyl-D-alanyl- D-alanine <=> UMP + Undecaprenyl-diphospho-N-acetylmuramoyl-L-alanyl-D-glutamyl-meso-2-6-diaminopimeloyl-D-alanyl-D-alanine  (cytosol)

5. UDP-N-acetylglucosamine-N-acetylmuramyl-(pentapeptide)pyrophosphoryl-undecaprenol N-acetylglucosamine transferase, EC 2.4.1.227
   UDP-N-acetylglucosamine + Undecaprenyl-diphospho-N-acetylmuramoyl-L-alanyl-D-glutamyl-meso-2-6-diaminopimeloyl-D-alanyl-D-alanine <=> UDP + Undecaprenyl-diphospho-N-acetylmuramoyl--N-acetylglucosamine-L-ala-D-glu-meso-2-6-diaminopimeloyl-D-ala-D-ala  (cytosol)

6. UDP-N-acetylglucosamine-N-acetylmuramyl-(pentapeptide)pyrophosphoryl-undecaprenol N-acetylglucosamine transferase, EC 2.4.1.227
   UDP-N-acetylglucosamine + MurAc(oyl-L-Ala-D-gamma-Glu-L-Lys-D-Ala-D-Ala)-diphospho- undecaprenol <=> UDP + Undecaprenyl-diphospho-N-acetylmuramoyl-(N-acetylglucosamine)-L-alanyl-gamma-D-glutamyl-L-lysyl-D-alanyl-D-alanine  (cytosol)

7. Undecaprenyl-diphospho-N-acetylmuramoyl-(N-acetylglucosamine)-, EC 6.3.1.2
   ATP + NH3 + Undecaprenyl-diphospho-N-acetylmuramoyl-(N-acetylglucosamine)-L-alanyl-gamma-D-glutamyl-L-lysyl-D-alanyl-D-alanine => ADP + Phosphate + H+ + Undecaprenyl-diphospho-N-acetylmuramoyl-(N-acetylglucosamine)-L-alanyl-D-isoglutaminyl-L-lysyl-D-alanyl-D-alanine  (cytosol)

8. Undecaprenyl-diphosphate phosphohydrolase, EC 3.6.1.27
   H2O + Bactoprenyl diphosphate => Phosphate + H+ + Undecaprenylphosphate  (cytosol)

Subsystem: Peptidoglycan biosynthesis